Pathway: Fatty acid metabolism - Leucobacter triazinivorans
KEGG pathway ltr01212
Organism: Leucobacter triazinivorans (Prokaryotes > Bacteria > Actinomycetota > Leucobacter)
Derived from the reference map by orthology, which does not show that the pathway is active here.
Class: Pathway map

[beta-Oxidation (module M00087, partly present)]
(1) Palmitoyl-CoA => trans-Hexadec-2-enoyl-CoA. Palmitoyl-CoA + FAD <=> trans-Hexadec-2-enoyl-CoA + FADH2 (R01279, EC 1.3.3.6). Catalysed by acyl-CoA oxidase: EVS81_12475.
(2) trans-Hexadec-2-enoyl-CoA <=> (S)-3-Hydroxyhexadecanoyl-CoA. (S)-3-Hydroxyhexadecanoyl-CoA <=> trans-Hexadec-2-enoyl-CoA + H2O (R04738, EC 4.2.1.17). Catalysed by enoyl-CoA hydratase: EVS81_02445.
(3) (S)-3-Hydroxyhexadecanoyl-CoA <=> 3-Oxopalmitoyl-CoA. Reaction R04737. No gene is listed for this step.
(4) 3-Oxopalmitoyl-CoA <=> Tetradecanoyl-CoA + Acetyl-CoA. Tetradecanoyl-CoA + Acetyl-CoA <=> CoA + 3-Oxopalmitoyl-CoA (R03991, EC 2.3.1.16). Catalysed by acetyl-CoA acyltransferase: EVS81_00585.
(5) Tetradecanoyl-CoA => trans-Tetradec-2-enoyl-CoA. Tetradecanoyl-CoA + FAD <=> trans-Tetradec-2-enoyl-CoA + FADH2 (R03990, EC 1.3.3.6). Catalysed by acyl-CoA oxidase: EVS81_12475.
(6) trans-Tetradec-2-enoyl-CoA <=> (S)-3-Hydroxytetradecanoyl-CoA. (S)-3-Hydroxytetradecanoyl-CoA <=> trans-Tetradec-2-enoyl-CoA + H2O (R04740, EC 4.2.1.17). Catalysed by enoyl-CoA hydratase: EVS81_02445.
(7) (S)-3-Hydroxytetradecanoyl-CoA <=> 3-Oxotetradecanoyl-CoA. Reaction R04739. No gene is listed for this step.
(8) 3-Oxotetradecanoyl-CoA <=> Lauroyl-CoA + Acetyl-CoA. Lauroyl-CoA + Acetyl-CoA <=> CoA + 3-Oxotetradecanoyl-CoA (R03858, EC 2.3.1.16). Catalysed by acetyl-CoA acyltransferase: EVS81_00585.
(9) Lauroyl-CoA => 2-trans-Dodecenoyl-CoA. Lauroyl-CoA + FAD <=> 2-trans-Dodecenoyl-CoA + FADH2 (R03857, EC 1.3.3.6). Catalysed by acyl-CoA oxidase: EVS81_12475.
(10) 2-trans-Dodecenoyl-CoA <=> (S)-3-Hydroxydodecanoyl-CoA. (S)-3-Hydroxydodecanoyl-CoA <=> 2-trans-Dodecenoyl-CoA + H2O (R04170, EC 4.2.1.17). Catalysed by enoyl-CoA hydratase: EVS81_02445.
(11) (S)-3-Hydroxydodecanoyl-CoA <=> 3-Oxododecanoyl-CoA. Reaction R04741. No gene is listed for this step.
(12) 3-Oxododecanoyl-CoA <=> Decanoyl-CoA + Acetyl-CoA. Decanoyl-CoA + Acetyl-CoA <=> CoA + 3-Oxododecanoyl-CoA (R04742, EC 2.3.1.16). Catalysed by acetyl-CoA acyltransferase: EVS81_00585.
(13) Decanoyl-CoA => trans-Dec-2-enoyl-CoA. Decanoyl-CoA + FAD <=> trans-Dec-2-enoyl-CoA + FADH2 (R04754, EC 1.3.3.6). Catalysed by acyl-CoA oxidase: EVS81_12475.
(14) trans-Dec-2-enoyl-CoA <=> (S)-Hydroxydecanoyl-CoA. (S)-Hydroxydecanoyl-CoA <=> trans-Dec-2-enoyl-CoA + H2O (R04744, EC 4.2.1.17). Catalysed by enoyl-CoA hydratase: EVS81_02445.
(15) (S)-Hydroxydecanoyl-CoA <=> 3-Oxodecanoyl-CoA. Reaction R04743. No gene is listed for this step.
(16) 3-Oxodecanoyl-CoA <=> Octanoyl-CoA + Acetyl-CoA. Octanoyl-CoA + Acetyl-CoA <=> CoA + 3-Oxodecanoyl-CoA (R03778, EC 2.3.1.16). Catalysed by acetyl-CoA acyltransferase: EVS81_00585.
(17) Octanoyl-CoA => trans-Oct-2-enoyl-CoA. Octanoyl-CoA + FAD <=> trans-Oct-2-enoyl-CoA + FADH2 (R03777, EC 1.3.3.6). Catalysed by acyl-CoA oxidase: EVS81_12475.
(18) trans-Oct-2-enoyl-CoA <=> (S)-3-Hydroxyoctanoyl-CoA. (S)-3-Hydroxyoctanoyl-CoA <=> trans-Oct-2-enoyl-CoA + H2O (R04746, EC 4.2.1.17). Catalysed by enoyl-CoA hydratase: EVS81_02445.
(19) (S)-3-Hydroxyoctanoyl-CoA <=> 3-Oxooctanoyl-CoA. Reaction R04745. No gene is listed for this step.
(20) 3-Oxooctanoyl-CoA <=> Hexanoyl-CoA + Acetyl-CoA. Hexanoyl-CoA + Acetyl-CoA <=> CoA + 3-Oxooctanoyl-CoA (R04747, EC 2.3.1.16). Catalysed by acetyl-CoA acyltransferase: EVS81_00585.
(21) Hexanoyl-CoA => trans-Hex-2-enoyl-CoA. Hexanoyl-CoA + FAD <=> trans-Hex-2-enoyl-CoA + FADH2 (R04751, EC 1.3.3.6). Catalysed by acyl-CoA oxidase: EVS81_12475.
(22) trans-Hex-2-enoyl-CoA <=> (S)-Hydroxyhexanoyl-CoA. (S)-Hydroxyhexanoyl-CoA <=> trans-Hex-2-enoyl-CoA + H2O (R04749, EC 4.2.1.17). Catalysed by enoyl-CoA hydratase: EVS81_02445.
(23) (S)-Hydroxyhexanoyl-CoA <=> 3-Oxohexanoyl-CoA. Reaction R04748. No gene is listed for this step.
(24) 3-Oxohexanoyl-CoA <=> Butanoyl-CoA + Acetyl-CoA. Acetyl-CoA + Butanoyl-CoA <=> CoA + 3-Oxohexanoyl-CoA (R01177, EC 2.3.1.16, 2.3.1.9). Catalysed by acetyl-CoA C-acetyltransferase: EVS81_10110; acetyl-CoA acyltransferase: EVS81_00585.
(25) Butanoyl-CoA <=> Crotonoyl-CoA. Butanoyl-CoA + FAD <=> FADH2 + Crotonoyl-CoA (R01175, EC 1.3.3.6). Catalysed by acyl-CoA oxidase: EVS81_12475.
(26) Crotonoyl-CoA <=> (S)-3-Hydroxybutanoyl-CoA. (S)-3-Hydroxybutanoyl-CoA <=> Crotonoyl-CoA + H2O (R03026, EC 4.2.1.17). Catalysed by enoyl-CoA hydratase: EVS81_02445.
(27) (S)-3-Hydroxybutanoyl-CoA <=> Acetoacetyl-CoA. Reaction R01975. No gene is listed for this step.
(28) Acetoacetyl-CoA <=> Acetyl-CoA. 2 Acetyl-CoA <=> CoA + Acetoacetyl-CoA (R00238, EC 2.3.1.16, 2.3.1.9). Catalysed by acetyl-CoA C-acetyltransferase: EVS81_10110; acetyl-CoA acyltransferase: EVS81_00585.

[Fatty acid biosynthesis, initiation (module M00082, partly present)]
(1) Acetyl-CoA => Malonyl-CoA. ATP + Acetyl-CoA + HCO3- <=> ADP + Orthophosphate + Malonyl-CoA (R00742, EC 6.4.1.2). Catalysed by acetyl-CoA carboxylase, biotin carboxylase subunit: EVS81_08330; acetyl-CoA carboxylase biotin carboxyl carrier protein: EVS81_08335; acetyl-CoA/propionyl-CoA/long-chain acyl-CoA carboxylase, biotin carboxylase, biotin carboxyl carrier protein: EVS81_07525.
(2) Malonyl-CoA => Malonyl-[acyl-carrier protein]. Malonyl-CoA + Acyl-carrier protein <=> CoA + Malonyl-[acyl-carrier protein] (R01626, EC 2.3.1.39). Catalysed by [acyl-carrier-protein] S-malonyltransferase: EVS81_00355.
(3) From the substrate of step 1: Acetyl-CoA => Acetyl-[acyl-carrier protein]. Reaction R01624. No gene is listed for this step.
(4) Acetyl-[acyl-carrier protein] + Malonyl-[acyl-carrier protein] => Acetoacetyl-[acp]. Acetyl-[acyl-carrier protein] + Malonyl-[acyl-carrier protein] <=> Acetoacetyl-[acp] + CO2 + Acyl-carrier protein (R04355, EC 2.3.1.179). Catalysed by 3-oxoacyl-[acyl-carrier-protein] synthase II: EVS81_00340.
* Alternative to steps 3-4: Acetyl-CoA + Malonyl-[acyl-carrier protein] => Acetoacetyl-[acp]. Acetyl-CoA + Malonyl-[acyl-carrier protein] <=> Acetoacetyl-[acp] + CoA + CO2 (R10707, EC 2.3.1.180). Catalysed by 3-oxoacyl-[acyl-carrier-protein] synthase III: EVS81_00350.

[Further reactions]
* Acetoacetyl-[acp] => (3R)-3-Hydroxybutanoyl-[acyl-carrier protein]. (3R)-3-Hydroxybutanoyl-[acyl-carrier protein] + NADP+ <=> Acetoacetyl-[acp] + NADPH + H+ (R04533, EC 1.1.1.100). Catalysed by 3-oxoacyl-[acyl-carrier protein] reductase: EVS81_04390, EVS81_09320.
* Butyryl-[acp] + Malonyl-[acyl-carrier protein] => 3-Oxohexanoyl-[acp]. Butyryl-[acp] + Malonyl-[acyl-carrier protein] <=> 3-Oxohexanoyl-[acp] + CO2 + Acyl-carrier protein (R04952, EC 2.3.1.179). Catalysed by 3-oxoacyl-[acyl-carrier-protein] synthase II: EVS81_00340.
* 3-Oxohexanoyl-[acp] => (3R)-3-Hydroxyhexanoyl-[acyl-carrier protein]. (3R)-3-Hydroxyhexanoyl-[acyl-carrier protein] + NADP+ <=> 3-Oxohexanoyl-[acp] + NADPH + H+ (R04953, EC 1.1.1.100). Catalysed by 3-oxoacyl-[acyl-carrier protein] reductase: EVS81_04390, EVS81_09320.
* Hexanoyl-[acp] + Malonyl-[acyl-carrier protein] => 3-Oxooctanoyl-[acp]. Hexanoyl-[acp] + Malonyl-[acyl-carrier protein] <=> 3-Oxooctanoyl-[acp] + CO2 + Acyl-carrier protein (R04957, EC 2.3.1.179). Catalysed by 3-oxoacyl-[acyl-carrier-protein] synthase II: EVS81_00340.
* 3-Oxooctanoyl-[acp] => (3R)-3-Hydroxyoctanoyl-[acyl-carrier protein]. (3R)-3-Hydroxyoctanoyl-[acyl-carrier protein] + NADP+ <=> 3-Oxooctanoyl-[acp] + NADPH + H+ (R04536, EC 1.1.1.100). Catalysed by 3-oxoacyl-[acyl-carrier protein] reductase: EVS81_04390, EVS81_09320.
* Octanoyl-[acp] + Malonyl-[acyl-carrier protein] => 3-Oxodecanoyl-[acp]. Octanoyl-[acp] + Malonyl-[acyl-carrier protein] <=> 3-Oxodecanoyl-[acp] + CO2 + Acyl-carrier protein (R04960, EC 2.3.1.179). Catalysed by 3-oxoacyl-[acyl-carrier-protein] synthase II: EVS81_00340.
* 3-Oxodecanoyl-[acp] => (3R)-3-Hydroxydecanoyl-[acyl-carrier protein]. (3R)-3-Hydroxydecanoyl-[acyl-carrier protein] + NADP+ <=> 3-Oxodecanoyl-[acp] + NADPH (R04534, EC 1.1.1.100). Catalysed by 3-oxoacyl-[acyl-carrier protein] reductase: EVS81_04390, EVS81_09320.
* Decanoyl-[acp] + Malonyl-[acyl-carrier protein] => 3-Oxododecanoyl-[acp]. Decanoyl-[acp] + Malonyl-[acyl-carrier protein] <=> 3-Oxododecanoyl-[acp] + CO2 + Acyl-carrier protein (R04963, EC 2.3.1.179). Catalysed by 3-oxoacyl-[acyl-carrier-protein] synthase II: EVS81_00340.
* 3-Oxododecanoyl-[acp] => (3R)-3-Hydroxydodecanoyl-[acyl-carrier protein]. (3R)-3-Hydroxydodecanoyl-[acyl-carrier protein] + NADP+ <=> 3-Oxododecanoyl-[acp] + NADPH + H+ (R04964, EC 1.1.1.100). Catalysed by 3-oxoacyl-[acyl-carrier protein] reductase: EVS81_04390, EVS81_09320.
* Dodecanoyl-[acyl-carrier protein] + Malonyl-[acyl-carrier protein] => 3-Oxotetradecanoyl-[acp]. Dodecanoyl-[acyl-carrier protein] + Malonyl-[acyl-carrier protein] <=> 3-Oxotetradecanoyl-[acp] + CO2 + Acyl-carrier protein (R04726, EC 2.3.1.179). Catalysed by 3-oxoacyl-[acyl-carrier-protein] synthase II: EVS81_00340.
* 3-Oxotetradecanoyl-[acp] => (3R)-3-Hydroxytetradecanoyl-[acyl-carrier protein]. (3R)-3-Hydroxytetradecanoyl-[acyl-carrier protein] + NADP+ <=> 3-Oxotetradecanoyl-[acp] + NADPH + H+ (R04566, EC 1.1.1.100). Catalysed by 3-oxoacyl-[acyl-carrier protein] reductase: EVS81_04390, EVS81_09320.
* Tetradecanoyl-[acp] + Malonyl-[acyl-carrier protein] => 3-Oxohexadecanoyl-[acp]. Tetradecanoyl-[acp] + Malonyl-[acyl-carrier protein] <=> 3-Oxohexadecanoyl-[acp] + CO2 + Acyl-carrier protein (R04968, EC 2.3.1.179). Catalysed by 3-oxoacyl-[acyl-carrier-protein] synthase II: EVS81_00340.
* 3-Oxohexadecanoyl-[acp] => (3R)-3-Hydroxypalmitoyl-[acyl-carrier protein]. (3R)-3-Hydroxypalmitoyl-[acyl-carrier protein] + NADP+ <=> 3-Oxohexadecanoyl-[acp] + NADPH + H+ (R04543, EC 1.1.1.100). Catalysed by 3-oxoacyl-[acyl-carrier protein] reductase: EVS81_04390, EVS81_09320.
* (6Z,9Z,12Z,15Z,18Z,21Z)-Tetracosahexaenoyl-CoA => (2E,6Z,9Z,12Z,15Z,18Z,21Z)-Tetracosaheptaenoyl-CoA. (6Z,9Z,12Z,15Z,18Z,21Z)-Tetracosahexaenoyl-CoA + Oxygen <=> (2E,6Z,9Z,12Z,15Z,18Z,21Z)-Tetracosaheptaenoyl-CoA + Hydrogen peroxide (R07934, EC 1.3.3.6). Catalysed by acyl-CoA oxidase: EVS81_12475.
* (6Z,9Z,12Z,15Z,18Z)-Tetracosapentaenoyl-CoA => (2E,6Z,9Z,12Z,15Z,18Z)-Tetracosahexaenoyl-CoA. (6Z,9Z,12Z,15Z,18Z)-Tetracosapentaenoyl-CoA + Oxygen <=> (2E,6Z,9Z,12Z,15Z,18Z)-Tetracosahexaenoyl-CoA + Hydrogen peroxide (R07950, EC 1.3.3.6). Catalysed by acyl-CoA oxidase: EVS81_12475.
* Hexadecanoic acid => Palmitoyl-CoA. ATP + Hexadecanoic acid + CoA <=> AMP + Palmitoyl-CoA + Diphosphate (R01280, EC 6.2.1.3). Catalysed by long-chain-fatty-acid---CoA ligase: EVS81_14630.
* Hexadecanoyl-[acp] => 3-Oxostearoyl-[acp]. Hexadecanoyl-[acp] + Malonyl-[acyl-carrier protein] <=> 3-Oxostearoyl-[acp] + Acyl-carrier protein + CO2 (R07762, EC 2.3.1.179). Catalysed by 3-oxoacyl-[acyl-carrier-protein] synthase II: EVS81_00340.
* 3-Oxostearoyl-[acp] => (3R)-3-Hydroxyoctadecanoyl-[acyl-carrier protein]. 3-Oxostearoyl-[acp] + NADPH + H+ <=> (3R)-3-Hydroxyoctadecanoyl-[acyl-carrier protein] + NADP+ (R07763, EC 1.1.1.100). Catalysed by 3-oxoacyl-[acyl-carrier protein] reductase: EVS81_04390, EVS81_09320.

[Modules complete in this genome]
* beta-Oxidation, acyl-CoA synthesis (M00086)
